Pathway: Folate biosynthesis - Burkholderia pseudomallei NCTC 13179
KEGG pathway bpk00790
Organism: Burkholderia pseudomallei NCTC 13179 (Prokaryotes > Bacteria > Betaproteobacteria > Burkholderia)
Derived from the reference map by orthology, which does not show that the pathway is active here.
Class: Metabolism > Metabolism of cofactors and vitamins

Tetrahydrofolate biosynthesis, GTP => THF (module M00126, complete in this genome):
1. GTP => Formamidopyrimidine nucleoside triphosphate. GTP + H2O <=> Formamidopyrimidine nucleoside triphosphate (R00428, EC 3.5.4.16). Catalysed by GTP cyclohydrolase IA: BBK_4128, BBK_5861, folE (BBK_5179); GTP cyclohydrolase IB: folE2 (BBK_4487), BBK_4193.
2. Formamidopyrimidine nucleoside triphosphate => 2,5-Diaminopyrimidine nucleoside triphosphate. Formamidopyrimidine nucleoside triphosphate + H2O <=> 2,5-Diaminopyrimidine nucleoside triphosphate + Formate (R05046, EC 3.5.4.16). Catalysed by GTP cyclohydrolase IA: BBK_4128, BBK_5861, folE; GTP cyclohydrolase IB: folE2, BBK_4193.
3. 2,5-Diaminopyrimidine nucleoside triphosphate <=> 2,5-Diamino-6-(5'-triphosphoryl-3',4'-trihydroxy-2'-oxopentyl)-amino-4-oxopyrimidine (R05048, EC 3.5.4.16). Catalysed by GTP cyclohydrolase IA: BBK_4128, BBK_5861, folE; GTP cyclohydrolase IB: folE2, BBK_4193.
4. 2,5-Diamino-6-(5'-triphosphoryl-3',4'-trihydroxy-2'-oxopentyl)-amino-4-oxopyrimidine => 7,8-Dihydroneopterin 3'-triphosphate. 7,8-Dihydroneopterin 3'-triphosphate + H2O <=> 2,5-Diamino-6-(5'-triphosphoryl-3',4'-trihydroxy-2'-oxopentyl)-amino-4-oxopyrimidine (R04639, EC 3.5.4.16). Catalysed by GTP cyclohydrolase IA: BBK_4128, BBK_5861, folE; GTP cyclohydrolase IB: folE2, BBK_4193.
5. 7,8-Dihydroneopterin 3'-triphosphate => Dihydroneopterin phosphate. 7,8-Dihydroneopterin 3'-triphosphate + H2O <=> Dihydroneopterin phosphate + Diphosphate (R04638, EC 3.6.1.67). Catalysed by dihydroneopterin triphosphate diphosphatase: BBK_840.
6. Dihydroneopterin phosphate => 7,8-Dihydroneopterin. Reaction R04621. No gene is listed for this step.
  Alternative to steps 5-6: 7,8-Dihydroneopterin 3'-triphosphate => 7,8-Dihydroneopterin. 7,8-Dihydroneopterin 3'-triphosphate + 3 H2O <=> 7,8-Dihydroneopterin + 3 Orthophosphate (R04620, EC 3.1.3.1). Catalysed by alkaline phosphatase: BBK_1103, BBK_1104.
7. 7,8-Dihydroneopterin => 6-(Hydroxymethyl)-7,8-dihydropterin. 7,8-Dihydroneopterin <=> Glycolaldehyde + 6-(Hydroxymethyl)-7,8-dihydropterin (R03504, EC 4.1.2.25). Catalysed by 7,8-dihydroneopterin aldolase/epimerase/oxygenase: BBK_3974, BBK_1149.
8. 6-(Hydroxymethyl)-7,8-dihydropterin => 6-Hydroxymethyl-7,8-dihydropterin diphosphate. ATP + 6-(Hydroxymethyl)-7,8-dihydropterin <=> AMP + 6-Hydroxymethyl-7,8-dihydropterin diphosphate (R03503, EC 2.7.6.3). Catalysed by 2-amino-4-hydroxy-6-hydroxymethyldihydropteridine diphosphokinase: folK (BBK_2108).
9. From the product of step 7: 6-(Hydroxymethyl)-7,8-dihydropterin => Dihydropteroate. 6-(Hydroxymethyl)-7,8-dihydropterin + 4-Aminobenzoate <=> Dihydropteroate + H2O (R03066, EC 2.5.1.15). Catalysed by dihydropteroate synthase: folP (BBK_162).
10. From the product of step 8: 6-Hydroxymethyl-7,8-dihydropterin diphosphate => Dihydropteroate. 6-Hydroxymethyl-7,8-dihydropterin diphosphate + 4-Aminobenzoate <=> Diphosphate + Dihydropteroate (R03067, EC 2.5.1.15). Catalysed by dihydropteroate synthase: folP.
11. Dihydropteroate => Dihydrofolate. ATP + Dihydropteroate + L-Glutamate <=> ADP + Orthophosphate + Dihydrofolate (R02237, EC 6.3.2.12, 6.3.2.17). Catalysed by dihydrofolate synthase / folylpolyglutamate synthase: folC (BBK_4412).
12. Dihydrofolate <=> Tetrahydrofolate. Tetrahydrofolate + NAD+ <=> Dihydrofolate + NADH + H+ (R00936, EC 1.5.1.3). Catalysed by dihydrofolate reductase: BBK_2471. Alternatively: Tetrahydrofolate + NADP+ <=> Dihydrofolate + NADPH + H+ (R00939, EC 1.5.1.3). Catalysed by dihydrofolate reductase: BBK_2471.

PreQ1 biosynthesis, GTP => 7-Aminomethyl-7-deazaguanine (module M00988, complete in this genome):
1. GTP => Formamidopyrimidine nucleoside triphosphate. Reaction R00428 (BBK_4128, BBK_5861, folE, folE2, BBK_4193), as in step 1 of module M00126.
2. Formamidopyrimidine nucleoside triphosphate => 2,5-Diaminopyrimidine nucleoside triphosphate. Reaction R05046 (BBK_4128, BBK_5861, folE, folE2, BBK_4193), as in step 2 of module M00126.
3. 2,5-Diaminopyrimidine nucleoside triphosphate => 2,5-Diamino-6-(5'-triphosphoryl-3',4'-trihydroxy-2'-oxopentyl)-amino-4-oxopyrimidine. Reaction R05048 (BBK_4128, BBK_5861, folE, folE2, BBK_4193), as in step 3 of module M00126.
4. 2,5-Diamino-6-(5'-triphosphoryl-3',4'-trihydroxy-2'-oxopentyl)-amino-4-oxopyrimidine => 7,8-Dihydroneopterin 3'-triphosphate. Reaction R04639 (BBK_4128, BBK_5861, folE, folE2, BBK_4193), as in step 4 of module M00126.
5. 7,8-Dihydroneopterin 3'-triphosphate => 6-Carboxy-5,6,7,8-tetrahydropterin. 7,8-Dihydroneopterin 3'-triphosphate + H2O <=> 6-Carboxy-5,6,7,8-tetrahydropterin + Acetaldehyde + Triphosphate (R09959, EC 4.1.2.50). Catalysed by 6-pyruvoyltetrahydropterin/6-carboxytetrahydropterin synthase: queD (BBK_1292), BBK_4189.
6. 6-Carboxy-5,6,7,8-tetrahydropterin => 7-Carboxy-7-carbaguanine. 6-Carboxy-5,6,7,8-tetrahydropterin <=> 7-Carboxy-7-carbaguanine + Ammonia (R10002, EC 4.3.99.3). Catalysed by 7-carboxy-7-deazaguanine synthase: BBK_1293.
7. 7-Carboxy-7-carbaguanine => 7-Cyano-7-carbaguanine. 2 ATP + Ammonia + 7-Carboxy-7-carbaguanine <=> 2 AMP + 2 Diphosphate + 7-Cyano-7-carbaguanine (R09978, EC 6.3.4.20). Catalysed by 7-cyano-7-deazaguanine synthase: queC (BBK_1294).
8. 7-Cyano-7-carbaguanine => 7-Aminomethyl-7-carbaguanine. 7-Aminomethyl-7-carbaguanine + 2 NADP+ <=> 7-Cyano-7-carbaguanine + 2 NADPH + 2 H+ (R07605, EC 1.7.1.13). Catalysed by 7-cyano-7-deazaguanine reductase: queF (BBK_853).

Molybdenum cofactor biosynthesis, GTP => molybdenum cofactor (module M00880, complete in this genome):
1. GTP => (8S)-3',8-Cyclo-7,8-dihydroguanosine 5'-triphosphate. GTP + S-Adenosyl-L-methionine + Reduced acceptor <=> (8S)-3',8-Cyclo-7,8-dihydroguanosine 5'-triphosphate + 5'-Deoxyadenosine + L-Methionine + Acceptor (R09394, EC 4.1.99.22). Catalysed by GTP 3',8-cyclase: moaA (BBK_2500).
2. (8S)-3',8-Cyclo-7,8-dihydroguanosine 5'-triphosphate => Precursor Z. (8S)-3',8-Cyclo-7,8-dihydroguanosine 5'-triphosphate + H2O <=> Precursor Z + Diphosphate (R11372, EC 4.6.1.17). Catalysed by cyclic pyranopterin monophosphate synthase: moaC (BBK_721).
3. Precursor Z => Molybdopterin. Precursor Z + 2 Thiocarboxy-[sulfur-carrier protein] <=> Molybdopterin + 2 Sulfur-carrier protein (R09395, EC 2.8.1.12). Catalysed by molybdopterin synthase catalytic subunit: BBK_2978.
4. Molybdopterin => Adenylated molybdopterin. ATP + Molybdopterin <=> Diphosphate + Adenylated molybdopterin (R09726, EC 2.7.7.75). Catalysed by molybdopterin adenylyltransferase: BBK_2467.
5. Adenylated molybdopterin => Molybdoenzyme molybdenum cofactor. Adenylated molybdopterin + Molybdate <=> Molybdoenzyme molybdenum cofactor + AMP + H2O (R09735, EC 2.10.1.1). Catalysed by molybdopterin molybdotransferase: BBK_2976, BBK_2498.

Further reactions:
  GTP => 2,5-Diamino-6-(5-phospho-D-ribosylamino)pyrimidin-4(3H)-one. GTP + 4 H2O <=> Formate + 2,5-Diamino-6-(5-phospho-D-ribosylamino)pyrimidin-4(3H)-one + 2 Orthophosphate (R00425, EC 3.5.4.25). Catalysed by GTP cyclohydrolase II: ribA (BBK_3554), BBK_5989; 3,4-dihydroxy 2-butanone 4-phosphate synthase / GTP cyclohydrolase II: ribB (BBK_2326).
  7,8-Dihydroneopterin 3'-triphosphate => 6-Pyruvoyltetrahydropterin. 7,8-Dihydroneopterin 3'-triphosphate <=> 6-Pyruvoyltetrahydropterin + Triphosphate (R04286, EC 4.2.3.12). Catalysed by 6-pyruvoyltetrahydropterin/6-carboxytetrahydropterin synthase: queD, BBK_4189.
  7,8-Dihydroneopterin => 7,8-Dihydroxanthopterin. 7,8-Dihydroneopterin + Oxygen <=> 7,8-Dihydroxanthopterin + Formate + Glycolaldehyde (R11037, EC 1.13.11.81). Catalysed by 7,8-dihydroneopterin aldolase/epimerase/oxygenase: BBK_3974, BBK_1149.
  7,8-Dihydroneopterin <=> 7,8-Dihydromonapterin (R11073, EC 5.1.99.8). Catalysed by 7,8-dihydroneopterin aldolase/epimerase/oxygenase: BBK_3974, BBK_1149.
  Dihydrofolate <=> Folate. Dihydrofolate + NAD+ <=> Folate + NADH + H+ (R02235, EC 1.5.1.3). Catalysed by dihydrofolate reductase: BBK_2471.
  Folate => Tetrahydrofolate. Tetrahydrofolate + 2 NAD+ <=> Folate + 2 NADH + 2 H+ (R00937, EC 1.5.1.3). Catalysed by dihydrofolate reductase: BBK_2471.
  Tetrahydrofolate <=> THF-L-glutamate. ATP + Tetrahydrofolate + L-Glutamate <=> ADP + Orthophosphate + THF-L-glutamate (R00942, EC 6.3.2.17). Catalysed by dihydrofolate synthase / folylpolyglutamate synthase: folC.
  Folate => Tetrahydrofolate. Tetrahydrofolate + 2 NADP+ <=> Folate + 2 NADPH + 2 H+ (R00940, EC 1.5.1.3). Catalysed by dihydrofolate reductase: BBK_2471.
  Dihydrofolate <=> Folate. Dihydrofolate + NADP+ <=> Folate + NADPH + H+ (R02236, EC 1.5.1.3). Catalysed by dihydrofolate reductase: BBK_2471.
  Tetrahydrobiopterin => 4a-Hydroxytetrahydrobiopterin. L-Phenylalanine + Tetrahydrobiopterin + Oxygen <=> L-Tyrosine + 4a-Hydroxytetrahydrobiopterin (R07211, EC 1.14.16.1). Catalysed by phenylalanine-4-hydroxylase: phhA (BBK_1440).
  4a-Hydroxytetrahydrobiopterin => Dihydrobiopterin. 4a-Hydroxytetrahydrobiopterin <=> Dihydrobiopterin + H2O (R04734, EC 4.2.1.96). Catalysed by 4a-hydroxytetrahydrobiopterin dehydratase: pcbd1 (BBK_1439).
  7,8-Dihydrobiopterin => Tetrahydrobiopterin. Tetrahydrobiopterin + NADP+ <=> 7,8-Dihydrobiopterin + NADPH + H+ (R11765, EC 1.5.1.3, 1.5.1.33). Catalysed by dihydrofolate reductase: BBK_2471; pteridine reductase: BBK_5178.
  Molybdoenzyme molybdenum cofactor => Guanylyl molybdenum cofactor. Molybdoenzyme molybdenum cofactor + GTP <=> Guanylyl molybdenum cofactor + Diphosphate (R11581, EC 2.7.7.77). Catalysed by molybdenum cofactor guanylyltransferase: mobA (BBK_2499).
  Molybdoenzyme molybdenum cofactor => Cytidylyl molybdenum cofactor. Molybdoenzyme molybdenum cofactor + CTP <=> Cytidylyl molybdenum cofactor + Diphosphate (R11582, EC 2.7.7.76). Catalysed by molybdenum cofactor cytidylyltransferase: BBK_5894.
  Chorismate => 4-Amino-4-deoxychorismate. Chorismate + L-Glutamine <=> 4-Amino-4-deoxychorismate + L-Glutamate (R01716, EC 2.6.1.85). Catalysed by para-aminobenzoate synthetase / 4-amino-4-deoxychorismate lyase: pabB (BBK_2105).
  4-Amino-4-deoxychorismate => 4-Aminobenzoate. 4-Amino-4-deoxychorismate <=> 4-Aminobenzoate + Pyruvate (R05553, EC 4.1.3.38). Catalysed by para-aminobenzoate synthetase / 4-amino-4-deoxychorismate lyase: pabB.
  Biopterin => Tetrahydrobiopterin. Tetrahydrobiopterin + 2 NADP+ <=> Biopterin + 2 NADPH + 2 H+ (R01812, EC 1.5.1.33). Catalysed by pteridine reductase: BBK_5178.
  Biopterin => 7,8-Dihydrobiopterin. 7,8-Dihydrobiopterin + NADP+ <=> Biopterin + NADPH + H+ (R12644, EC 1.5.1.33). Catalysed by pteridine reductase: BBK_5178.
  THF-polyglutamate <=> THF-polyglutamate. ATP + THF-polyglutamate(n) + L-Glutamate <=> ADP + Orthophosphate + THF-polyglutamate(n+1) (R04241, EC 6.3.2.17). Catalysed by dihydrofolate synthase / folylpolyglutamate synthase: folC.

Modules complete in this genome:
  Tetrahydrofolate biosynthesis, GTP => THF (M00126)
  Molybdenum cofactor biosynthesis, GTP => molybdenum cofactor (M00880)
  PreQ1 biosynthesis, GTP => 7-Aminomethyl-7-deazaguanine (M00988)
